Cardiolipin Biosynthesis CL(15:1(9Z)/15:1(11Z)/15:1(11Z)/25:0) (PW012106)

Organism: Saccharomyces cerevisiae S288C
Source: YMDB

Reactions of these enzymes among the pathway's metabolites
1. PA(15:1(9Z)/15:1(11Z)) + Hydrogen Ion + Cytidine triphosphate => Pyrophosphate + CDP-DG(15:1(9Z)/15:1(11Z)); enzyme: Phosphatidate cytidylyltransferase (CDS1), Phosphatidate cytidylyltransferase, mitochondrial (TAM41)
2. CDP-DG(15:1(9Z)/15:1(11Z)) + Glycerol 3-phosphate => PGP(15:1(9Z)/15:1(11Z)) + Hydrogen Ion + Cytidine monophosphate; enzyme: CDP-diacylglycerol--glycerol-3-phosphate 3-phosphatidyltransferase (PGS1)
3. PGP(15:1(9Z)/15:1(11Z)) + Water => Phosphate + PG(15:1(9Z)/15:1(11Z)); enzyme: Phosphatidylglycerophosphatase GEP4, mitochondrial (GEP4)
4. PG(15:1(9Z)/15:1(11Z)) + CDP-DG(15:1(11Z)/25:0) => Cytidine monophosphate + Hydrogen Ion + CL(15:1(9Z)/15:1(11Z)/15:1(11Z)/25:0); enzyme: Cardiolipin synthase (CRD1)
5. CL(15:1(9Z)/15:1(11Z)/15:1(11Z)/25:0) => 1-MLCL(0:0/16:0/16:0/16:0); enzyme: Cld1p (N1P9W4)
6. 2-MLCL(16:0/16:0/16:0/0:0) => CL(15:1(9Z)/15:1(11Z)/15:1(11Z)/25:0); enzyme: Taz1p (N1NWI7)

Proteins
Probable 1-acyl-sn-glycerol-3-phosphate acyltransferase (SLC1, YDL052C, P33333); Glycerol-3-phosphate O-acyltransferase 1 (GPT1, YBL011W, P32784); Glycerol-3-phosphate O-acyltransferase 2 (GPT2, YKR067W, P36148); Lysophospholipid acyltransferase (ALE1, YOR175C, Q08548); CDP-diacylglycerol--glycerol-3-phosphate 3-phosphatidyltransferase (PGS1, YCL004W, P25578); Phosphatidate cytidylyltransferase (CDS1, YBR029C, P38221); Cardiolipin synthase (CRD1, YDL142C, Q07560); Lipase 5 (TGL5, YOR081C, Q12043); Lipase 4 (TGL4, YKR089C, P36165); Phosphatidylglycerophosphatase GEP4, mitochondrial (GEP4, YHR100C, P38812); Taz1p (N1NWI7); Cld1p (N1P9W4); Mitochondrial distribution and morphology protein 35 (MDM35, YKL053C-A, O60200); Mitochondrial distribution and morphology protein 10 (MDM10, YAL010C, P18409); Maintenance of mitochondrial morphology protein 1 (MMM1, YLL006W, P41800); Mitochondrial distribution and morphology protein 34 (MDM34, YGL219C, P53083); Phosphatidate cytidylyltransferase, mitochondrial (TAM41, YGR046W, P53230); Protein UPS1, mitochondrial (UPS1, YLR193C, Q05776); Lysophosphatidic acid:oleoyl-CoA acyltransferase 1 (LOA1, YPR139C, Q06508); Mitochondrial distribution and morphology protein 12 (MDM12, YOL009C, Q92328)

Metabolites
Coenzyme A; Glycerol 3-phosphate; Pyrophosphate; LPA(16:0/0:0); Cytidine triphosphate; Palmityl-CoA; Dihydroxyacetone phosphate; Cytidine monophosphate; NADPH; NADP; hexadec-2-enoyl-CoA; palmitoyl-CoA; hydron; water; phosphate; PA(16:0/16:1(9Z)); CL(15:1(9Z)/15:1(11Z)/15:1(11Z)/25:0); 1-MLCL(0:0/16:0/16:0/16:0); 2-MLCL(16:0/16:0/16:0/0:0); CDP-DG(15:1(11Z)/25:0); CDP-DG(15:1(9Z)/15:1(11Z)); PA(15:1(9Z)/15:1(11Z)); PGP(15:1(9Z)/15:1(11Z)); PG(15:1(9Z)/15:1(11Z)); Glycerone phosphate